Lactobacillus brevis strain 100D8 (Tjmoutinho/Lactobacillus): Sphingolipid metabolism
Organism: Levilactobacillus brevis
4 reactions and 4 genes.
The model file names no subsystems; reactions are grouped by the subsystem or pathway that their identifiers have in BiGG, VMH, KEGG or MetaCyc, so a group may be only a fragment of its pathway.

reaction | equation | compartment | EC | gene rule | PMID
beta-D-Galactosyl-1,4-beta-D-glucosylceramide galactohydrolase | H2O + LacCer <-> Galactose + Glucocerebroside | cytosol | 3.2.1.23 | 1580__SBML_DOTySBML_DOT__peg_._1082 | -
beta-D-Galactosyl-1,4-beta-D-glucosylceramide galactohydrolase | H2O + LacCer <-> beta D-Galactose + Glucocerebroside | cytosol | 3.2.1.23 | 1580__SBML_DOTySBML_DOT__peg_._1082 | -
Sphingomyelin cholinephosphohydrolase | H2O + Sphingomyelin <-> H+ + Ceramide + Phosphocholine | cytosol | 3.1.4.12 | 1580__SBML_DOTySBML_DOT__peg_._653 | -
Acylneuraminyl hydrolase | Neu5Ac + Cerebroside <-> H2O + GM4 | cytosol | 3.2.1.18 | 1580__SBML_DOTySBML_DOT__peg_._1080 or 1580__SBML_DOTySBML_DOT__peg_._464 | -